One subsystem of KBase model GCF_000026005.1, a genome-scale metabolic model of Ehrlichia ruminantium str. Welgevonden: 4 reactions and 6 genes.
The model file names no subsystems; reactions are grouped by the subsystem or pathway that their identifiers have in BiGG, VMH, KEGG or MetaCyc, so a group may be only a fragment of its pathway.

1. phosphate-transporting ATPase, EC 3.6.3.27, 3.A.1.7.-, 7.3.2.1
   H2O [cytosol] + ATP [cytosol] + Phosphate [extracellular space] ⇌ ADP [cytosol] + 2 Phosphate [cytosol] + H+ [cytosol]
   Genes: ERUM_RS00835 and ERUM_RS02875 and pstB and pstC

2. zinc transport via ABC system, EC 3.A.1.15.-, 7.2.2.s
   H2O [cytosol] + ATP [cytosol] + Zn2+ [extracellular space] → ADP [cytosol] + Phosphate [cytosol] + Zn2+ [cytosol] + H+ [cytosol]
   Genes: ERUM_RS01420 and ERUM_RS01415

3. ATP phosphohydrolase (ferric-ion-transporting), EC 3.6.3.30, 7.2.2.e
   H2O [cytosol] + ATP [cytosol] + fe3 [extracellular space] → ADP [cytosol] + Phosphate [cytosol] + H+ [cytosol] + fe3 [cytosol]

4. Hydrogen sulfide oxidation
   Sulfate + H+ → 2 O2 + H2S  (cytosol)

Genes: ERUM_RS00835, ERUM_RS02875, pstB, pstC, ERUM_RS01420, ERUM_RS01415

Subsystem: Inorganic Ion Transport and Metabolism